One subsystem of 1252_or_mb1_mdr_rdr_dp_mb2_lib_bz_fix (JorgeAEP/JorgeEspejel_MasterThesis), a genome-scale metabolic model of an organism or community that the file does not name: 3 reactions and 5 genes.
The model file names no subsystems; reactions are grouped by the subsystem or pathway that their identifiers have in BiGG, VMH, KEGG or MetaCyc, so a group may be only a fragment of its pathway.

1. 2-dehydro-3-deoxy-phosphogluconate aldolase, EC 4.1.3.16, 4.1.3.42
   4 Hydroxy 2 oxoglutarate <-> Glyoxylate + Pyruvate  (cytosol)

2. Glyoxylate oxidase
   Glyoxylate + H2O + NAD+ -> 2 H+ + NADH + Oxalate  (cytosol)
   Genes: JKJOLH_03929

3. (3R)-3-Hydroxybutanoyl-CoA hydro-lyase, EC 4.2.1.55
   (R)-3-Hydroxybutyryl-CoA <-> Crotonoyl-CoA + H2O  (cytosol)
   Genes: JKJOLH_02219 or JKJOLH_02355 or JKJOLH_02356 or JKJOLH_03128

Subsystem: Glyoxylate and dicarboxylate metabolism